The Consensus Genome-Scale Metabolic Model of Yeast (hongzhonglu/digital_cell_course): Transport [c, e] (part 1 of 2)
Organism: Saccharomyces cerevisiae S288C
198 reactions and 90 genes.

1. ATPase, cytosolic, EC 3.6.1.5, 3.6.3.6
   ATP [cytoplasm] + H2O [cytoplasm] → ADP [cytoplasm] + H+ [extracellular] + phosphate [cytoplasm]
   Genes: (PMP1 [YCR024C-A] and PMP2 [YEL017C-A] and PMA1 [YGL008C]) or (PMP1 [YCR024C-A] and PMP2 [YEL017C-A] and PMA2 [YPL036W]) or YND1 [YER005W]
   Evidence: PMID 10409709
   KEGG R00086; MetaNetX MNXR96131

2. (R,R)-butanediol transport
   (R,R)-2,3-butanediol [cytoplasm] ⇌ (R,R)-2,3-butanediol [extracellular]
   Evidence: PMID 10938079
   MetaNetX MNXR136615

3. 2-methylbutyl transport
   2-methylbutyl acetate [cytoplasm] → 2-methylbutyl acetate [extracellular]
   Evidence: PMID 10653746
   MetaNetX MNXR94808

4. 4-aminobutyrate transport
   gamma-aminobutyrate [extracellular] + H+ [extracellular] → gamma-aminobutyrate [cytoplasm] + H+ [cytoplasm]
   Genes: UGA4 [YDL210W] or PUT4 [YOR348C]
   MetaNetX MNXR94994

5. 5-formyltetrahydrofolic acid transport
   5-formyltetrahydrofolic acid [extracellular] ⇌ 5-formyltetrahydrofolic acid [cytoplasm]
   Evidence: PMID 8573145
   MetaNetX MNXR95074

6. acetic ester transport
   ethyl acetate [cytoplasm] → ethyl acetate [extracellular]
   Evidence: PMID 10653746

7. ammonia transport
   ammonium [extracellular] ⇌ ammonium [cytoplasm]
   Genes: ATO3 [YDR384C] or MEP1 [YGR121C] or MEP2 [YNL142W] or MEP3 [YPR138C]
   Evidence: PMID 12966084
   MetaNetX MNXR101950

8. D-fructose transport
   D-fructose [extracellular] → D-fructose [cytoplasm]
   Genes: HXT15 [YDL245C] or HXT7 [YDR342C] or HXT6 [YDR343C] or HXT3 [YDR345C] or HXT13 [YEL069C] or HXT10 [YFL011W] or HXT4 [YHR092C] or HXT1 [YHR094C] or HXT5 [YHR096C] or HXT8 [YJL214W] or HXT9 [YJL219W] or HXT16 [YJR158W] or HXT2 [YMR011W] or HXT17 [YNR072W] or HXT11 [YOL156W]
   MetaNetX MNXR99664
   Note: equation curated (Issue #332)

9. D-mannose transport
   D-mannose [extracellular] + H+ [extracellular] → D-mannose [cytoplasm] + H+ [cytoplasm]
   Genes: HXT15 [YDL245C] or HXT7 [YDR342C] or HXT1 [YHR094C] or HXT6 [YDR343C] or HXT3 [YDR345C] or HXT13 [YEL069C] or HXT10 [YFL011W] or HXT5 [YHR096C] or HXT8 [YJL214W] or HXT9 [YJL219W] or HXT16 [YJR158W] or HXT17 [YNR072W] or HXT11 [YOL156W]
   MetaNetX MNXR101403

10. ethanolamine transport
   ethanolamine [extracellular] ⇌ ethanolamine [cytoplasm]
   Genes: HNM1 [YGL077C]
   Evidence: PMID 15201274
   MetaNetX MNXR97974

11. folic acid transport
   folate [extracellular] ⇌ folate [cytoplasm]
   Evidence: PMID 15215118
   MetaNetX MNXR105408

12. glucose transport
   D-glucose [extracellular] → D-glucose [cytoplasm]
   Genes: HXT15 [YDL245C] or MPH2 [YDL247W] or HXT7 [YDR342C] or HXT6 [YDR343C] or HXT3 [YDR345C] or STL1 [YDR536W] or HXT13 [YEL069C] or HXT10 [YFL011W] or HXT4 [YHR092C] or HXT1 [YHR094C] or HXT5 [YHR096C] or HXT8 [YJL214W] or HXT9 [YJL219W] or HXT16 [YJR158W] or MPH3 [YJR160C] or GAL2 [YLR081W] or HXT2 [YMR011W] or HXT17 [YNR072W] or HXT11 [YOL156W] or CIN10 [YDR387C]
   Evidence: PMID 10618490
   MetaNetX MNXR100188

13. glycerol transport
   glycerol [extracellular] + H+ [extracellular] → glycerol [cytoplasm] + H+ [cytoplasm]
   Genes: STL1 [YDR536W] or GUP1 [YGL084C] or GUP2 [YPL189W]
   Evidence: PMID 15703210, 21623372
   MetaNetX MNXR100344

14. glycine transport
   H+ [extracellular] + L-glycine [extracellular] ⇌ H+ [cytoplasm] + L-glycine [cytoplasm]
   Genes: AGP1 [YCL025C] or GAP1 [YKR039W] or TAT2 [YOL020W] or PUT4 [YOR348C] or DIP5 [YPL265W]
   Evidence: PMID 9573211
   MetaNetX MNXR100368

15. inositol transport
   H+ [extracellular] + myo-inositol [extracellular] → H+ [cytoplasm] + myo-inositol [cytoplasm]
   Genes: ITR1 [YDR497C] or ITR2 [YOL103W]
   MetaNetX MNXR100841

16. iron (II) transport
   iron(2+) [extracellular] → iron(2+) [cytoplasm]
   Genes: FET4 [YMR319C] or FET3 [YMR058W]
   Evidence: PMID 9115232
   MetaNetX MNXR99505

17. isoamyl acetate transport
   isoamyl acetate [cytoplasm] → isoamyl acetate [extracellular]
   Evidence: PMID 10653746
   MetaNetX MNXR100774

18. isobutyl acetate transport
   isobutyl acetate [cytoplasm] → isobutyl acetate [extracellular]
   Evidence: PMID 10653746
   MetaNetX MNXR100779

19. L-alanine transport
   H+ [extracellular] + L-alanine [extracellular] ⇌ H+ [cytoplasm] + L-alanine [cytoplasm]
   Genes: AGP1 [YCL025C] or GAP1 [YKR039W] or PUT4 [YOR348C] or DIP5 [YPL265W]
   Evidence: PMID 7495881, 9489675
   MetaNetX MNXR95704

20. L-arganine transport
   H+ [extracellular] + L-arginine [extracellular] ⇌ H+ [cytoplasm] + L-arginine [cytoplasm]
   Genes: CAN1 [YEL063C] or GAP1 [YKR039W] or ALP1 [YNL270C]
   MetaNetX MNXR95953

21. L-asparagine transport
   H+ [extracellular] + L-asparagine [extracellular] ⇌ H+ [cytoplasm] + L-asparagine [cytoplasm]
   Genes: AGP1 [YCL025C] or GNP1 [YDR508C] or GAP1 [YKR039W] or DIP5 [YPL265W]
   Evidence: PMID 8660458
   MetaNetX MNXR96066

22. L-aspartate transport
   H+ [extracellular] + L-aspartate [extracellular] ⇌ H+ [cytoplasm] + L-aspartate [cytoplasm]
   Genes: AGP3 [YFL055W] or GAP1 [YKR039W] or DIP5 [YPL265W]
   MetaNetX MNXR96106

23. L-carnitine transport
   (R)-carnitine [extracellular] ⇌ (R)-carnitine [cytoplasm]
   Genes: AGP2 [YBR132C]
   MetaNetX MNXR96906

24. L-cystine transport
   H+ [extracellular] + L-cysteine [extracellular] ⇌ H+ [cytoplasm] + L-cysteine [cytoplasm]
   Genes: BAP2 [YBR068C] or TAT1 [YBR069C] or AGP1 [YCL025C] or BAP3 [YDR046C] or GNP1 [YDR508C] or GAP1 [YKR039W] or TAT2 [YOL020W]
   Evidence: PMID 9573211
   MetaNetX MNXR97027

25. L-glutamate transport
   H+ [extracellular] + L-glutamate [extracellular] ⇌ H+ [cytoplasm] + L-glutamate [cytoplasm]
   Genes: AGP1 [YCL025C] or AGP3 [YFL055W] or GAP1 [YKR039W] or DIP5 [YPL265W]
   MetaNetX MNXR100300

26. L-glutamine transport
   H+ [extracellular] + L-glutamine [extracellular] ⇌ H+ [cytoplasm] + L-glutamine [cytoplasm]
   Genes: AGP1 [YCL025C] or GNP1 [YDR508C] or GAP1 [YKR039W] or DIP5 [YPL265W]
   MetaNetX MNXR100260

27. L-isoleucine transport
   H+ [extracellular] + L-isoleucine [extracellular] ⇌ H+ [cytoplasm] + L-isoleucine [cytoplasm]
   Genes: BAP2 [YBR068C] or TAT1 [YBR069C] or AGP1 [YCL025C] or BAP3 [YDR046C] or GAP1 [YKR039W]
   MetaNetX MNXR100822

28. L-leucine transport
   H+ [extracellular] + L-leucine [extracellular] ⇌ H+ [cytoplasm] + L-leucine [cytoplasm]
   Genes: BAP2 [YBR068C] or TAT1 [YBR069C] or AGP1 [YCL025C] or BAP3 [YDR046C] or GNP1 [YDR508C] or GAP1 [YKR039W]
   MetaNetX MNXR101055

29. L-lysine transport
   H+ [extracellular] + L-lysine [extracellular] ⇌ H+ [cytoplasm] + L-lysine [cytoplasm]
   Genes: GAP1 [YKR039W] or LYP1 [YNL268W]
   MetaNetX MNXR101266

30. L-methionine transport
   H+ [extracellular] + L-methionine [extracellular] ⇌ H+ [cytoplasm] + L-methionine [cytoplasm]
   Genes: BAP2 [YBR068C] or AGP1 [YCL025C] or BAP3 [YDR046C] or GNP1 [YDR508C] or MUP1 [YGR055W] or MUP3 [YHL036W] or GAP1 [YKR039W]
   MetaNetX MNXR101490

31. L-phenylalanine transport
   H+ [extracellular] + L-phenylalanine [extracellular] ⇌ H+ [cytoplasm] + L-phenylalanine [cytoplasm]
   Genes: BAP2 [YBR068C] or AGP1 [YCL025C] or BAP3 [YDR046C] or GAP1 [YKR039W] or TAT2 [YOL020W]
   MetaNetX MNXR102635

32. L-proline transport
   H+ [extracellular] + L-proline [extracellular] ⇌ H+ [cytoplasm] + L-proline [cytoplasm]
   Genes: GAP1 [YKR039W] or PUT4 [YOR348C]
   MetaNetX MNXR103211

33. L-serine transport
   H+ [extracellular] + L-serine [extracellular] ⇌ H+ [cytoplasm] + L-serine [cytoplasm]
   Genes: AGP1 [YCL025C] or GNP1 [YDR508C] or AGP3 [YFL055W] or GAP1 [YKR039W] or DIP5 [YPL265W] or TMS1 [YDR105C]
   MetaNetX MNXR104352

34. L-threonine transport
   H+ [extracellular] + L-threonine [extracellular] ⇌ H+ [cytoplasm] + L-threonine [cytoplasm]
   Genes: AGP1 [YCL025C] or GNP1 [YDR508C] or GAP1 [YKR039W]
   Evidence: PMID 9489675
   MetaNetX MNXR104850

35. L-tryptophan transport
   H+ [extracellular] + L-tryptophan [extracellular] ⇌ H+ [cytoplasm] + L-tryptophan [cytoplasm]
   Genes: BAP2 [YBR068C] or TAT1 [YBR069C] or BAP3 [YDR046C] or GAP1 [YKR039W] or TAT2 [YOL020W]
   Evidence: PMID 9573211
   MetaNetX MNXR104950

36. L-tyrosine transport
   H+ [extracellular] + L-tyrosine [extracellular] ⇌ H+ [cytoplasm] + L-tyrosine [cytoplasm]
   Genes: BAP2 [YBR068C] or TAT1 [YBR069C] or AGP1 [YCL025C] or BAP3 [YDR046C] or GAP1 [YKR039W] or TAT2 [YOL020W]
   MetaNetX MNXR105003

37. L-valine transport
   H+ [extracellular] + L-valine [extracellular] ⇌ H+ [cytoplasm] + L-valine [cytoplasm]
   Genes: BAP2 [YBR068C] or TAT1 [YBR069C] or AGP1 [YCL025C] or BAP3 [YDR046C] or GAP1 [YKR039W]
   MetaNetX MNXR105188

38. maltose transport
   H+ [extracellular] + maltose [extracellular] → H+ [cytoplasm] + maltose [cytoplasm]
   Genes: MAL31 [YBR298C] or MPH2 [YDL247W] or MAL11 [YGR289C] or MPH3 [YJR160C]
   Evidence: PMID 7483839
   MetaNetX MNXR101365

39. nicotinate transport
   nicotinate [extracellular] ⇌ nicotinate [cytoplasm]
   Genes: TNA1 [YGR260W]
   Evidence: PMID 10869563
   MetaNetX MNXR101808

40. phenethyl acetate transport
   phenethyl acetate [cytoplasm] → phenethyl acetate [extracellular]
   Evidence: PMID 10653746
   MetaNetX MNXR102622

41. phosphate transport
   H+ [extracellular] + phosphate [extracellular] ⇌ H+ [cytoplasm] + phosphate [cytoplasm]
   Genes: PHO89 [YBR296C] or PHO87 [YCR037C] or PHO90 [YJL198W] or PHO84 [YML123C] or PHO91 [YNR013C]
   MetaNetX MNXR102872

42. potassium transport
   H+ [extracellular] + potassium [extracellular] ⇌ H+ [cytoplasm] + potassium [cytoplasm]
   Genes: NHX1 [YDR456W] or TRK1 [YJL129C]
   Evidence: PMID 3043197

43. putrescine transport
   H+ [cytoplasm] + putrescine [extracellular] ⇌ H+ [extracellular] + putrescine [cytoplasm]
   Genes: TPO1 [YLL028W] or TPO4 [YOR273C]
   Evidence: PMID 9920864
   MetaNetX MNXR103341

44. S-adenosyl-L-methionine transport
   H+ [extracellular] + S-adenosyl-L-methionine [extracellular] → H+ [cytoplasm] + S-adenosyl-L-methionine [cytoplasm]
   Genes: SAM3 [YPL274W]
   MetaNetX MNXR95810

45. sodium proton antiporter
   H+ [extracellular] + sodium [cytoplasm] ⇌ H+ [cytoplasm] + sodium [extracellular]
   Genes: NHX1 [YDR456W] or NHA1 [YLR138W]

46. spermidine transport
   H+ [cytoplasm] + spermidine [extracellular] ⇌ H+ [extracellular] + spermidine [cytoplasm]
   Genes: AGP2 [YBR132C] or DUR3 [YHL016C] or GAP1 [YKR039W] or TPO1 [YLL028W] or TPO4 [YOR273C] or SAM3 [YPL274W]
   Evidence: PMID 17218313, 9920864
   MetaNetX MNXR104497

47. spermine transport
   H+ [cytoplasm] + spermine [extracellular] ⇌ H+ [extracellular] + spermine [cytoplasm]
   Genes: TPO2 [YGR138C] or TPO1 [YLL028W] or TPO4 [YOR273C] or TPO3 [YPR156C]
   Evidence: PMID 9920864
   MetaNetX MNXR104501

48. sulfate uniport
   sulphate [extracellular] → sulphate [cytoplasm]
   Genes: SUL1 [YBR294W] or SUL2 [YLR092W]
   MetaNetX MNXR104469

49. taurine transport
   taurine [cytoplasm] ⇌ taurine [extracellular]
   Evidence: PMID 8293962
   MetaNetX MNXR104733

50. uracil transport
   H+ [extracellular] + uracil [extracellular] → H+ [cytoplasm] + uracil [cytoplasm]
   Genes: FUR4 [YBR021W]
   MetaNetX MNXR105148

51. uridine transport
   H+ [extracellular] + uridine [extracellular] → H+ [cytoplasm] + uridine [cytoplasm]
   Genes: FUI1 [YBL042C]
   Evidence: PMID 10827169
   MetaNetX MNXR105166

52. water diffusion
   H2O [extracellular] ⇌ H2O [cytoplasm]
   Genes: AQY2 [YLL052C] or AQY1 [YPR192W]
   Evidence: PMID 9765289
   MetaNetX MNXR98641

53. 2-isopropylmalate transport
   2-isopropylmalate [cytoplasm] ⇌ 2-isopropylmalate [extracellular]

54. 2-methyl-1-butanol transport
   2-methylbutanol [cytoplasm] ⇌ 2-methylbutanol [extracellular]
   MetaNetX MNXR94810

55. 2-methylbutanal transport
   2-methylbutanal [cytoplasm] ⇌ 2-methylbutanal [extracellular]
   MetaNetX MNXR94809

56. 2-methylpropanal transport
   isobutyraldehyde [cytoplasm] ⇌ isobutyraldehyde [extracellular]
   MetaNetX MNXR94812

57. 2-phenylethanol transport
   2-phenylethanol [extracellular] ⇌ 2-phenylethanol [cytoplasm]
   MetaNetX MNXR94828

58. 3-methyl-oxopentanoate trasport
   (S)-3-methyl-2-oxopentanoate [extracellular] ⇌ (S)-3-methyl-2-oxopentanoate [cytoplasm]
   MetaNetX MNXR94926

59. 3-methylbutanal transport
   3-methylbutanal [cytoplasm] ⇌ 3-methylbutanal [extracellular]
   MetaNetX MNXR137944
   Note: MetaNetX ID curated (PR #220)

60. 4-aminobenzoate transport
   4-aminobenzoate [cytoplasm] ⇌ 4-aminobenzoate [extracellular]
   MetaNetX MNXR94995

61. 7,8-diaminononanoate transport
   7,8-diaminononanoate [extracellular] ⇌ 7,8-diaminononanoate [cytoplasm]

62. acetaldehyde transport
   acetaldehyde [extracellular] ⇌ acetaldehyde [cytoplasm]
   MetaNetX MNXR95212

63. citrate transport
   citrate [extracellular] ⇌ citrate [cytoplasm]
   MetaNetX MNXR96756

64. CO2 transport
   CO2 [cytoplasm] ⇌ CO2 [extracellular]
   MetaNetX MNXR96810

65. D-glucosamine 6-phosphate uniport
   alpha-D-glucosamine 6-phosphate [extracellular] ⇌ alpha-D-glucosamine 6-phosphate [cytoplasm]

66. deoxyadenosine transport
   2'-deoxyadenosine [extracellular] → 2'-deoxyadenosine [cytoplasm]
   MetaNetX MNXR97081

67. deoxycytidine transport
   deoxycytidine [extracellular] → deoxycytidine [cytoplasm]
   MetaNetX MNXR97208

68. deoxyguanosine transport
   2'-deoxyguanosine [extracellular] → 2'-deoxyguanosine [cytoplasm]
   MetaNetX MNXR97324

69. deoxyinosine transport
   2'-deoxyinosine [extracellular] → 2'-deoxyinosine [cytoplasm]
   MetaNetX MNXR97466

70. deoxyuridine transport
   2'-deoxyuridine [extracellular] → 2'-deoxyuridine [cytoplasm]
   Genes: FUI1 [YBL042C]
   MetaNetX MNXR97819

71. dTTP uniport
   dTTP [extracellular] ⇌ dTTP [cytoplasm]
   MetaNetX MNXR97810

72. ethanol transport
   ethanol [cytoplasm] ⇌ ethanol [extracellular]
   MetaNetX MNXR97980

73. myristate (n-C14:0) transport
   myristate [extracellular] ⇌ myristate [cytoplasm]
   MetaNetX MNXR128297

74. formate transport
   fumarate [extracellular] ⇌ fumarate [cytoplasm]
   MetaNetX MNXR99715

75. glycoaldehyde transport
   glycolaldehyde [extracellular] ⇌ glycolaldehyde [cytoplasm]
   MetaNetX MNXR100061

76. guanosine transport
   guanosine [extracellular] → guanosine [cytoplasm]
   MetaNetX MNXR100433

77. H+ diffusion
   H+ [extracellular] → H+ [cytoplasm]
   MetaNetX MNXR100765

78. hypoxanthine transport
   hypoxanthine [extracellular] ⇌ hypoxanthine [cytoplasm]
   MetaNetX MNXR100749

79. indole-3-acetaldehyde transport
   indol-3-ylacetaldehyde [cytoplasm] ⇌ indol-3-ylacetaldehyde [extracellular]
   MetaNetX MNXR100791

80. inosine transport
   inosine [extracellular] → inosine [cytoplasm]
   MetaNetX MNXR100849

81. isoamyl alcohol transport
   isoamylol [cytoplasm] ⇌ isoamylol [extracellular]
   MetaNetX MNXR100775

82. isobutyl alcohol transport
   isobutanol [cytoplasm] ⇌ isobutanol [extracellular]
   MetaNetX MNXR100780

83. L-arabinitol transport
   L-arabinitol [extracellular] ⇌ L-arabinitol [cytoplasm]
   MetaNetX MNXR95190

84. L-homoserine transport
   L-homoserine [extracellular] ⇌ L-homoserine [cytoplasm]
   MetaNetX MNXR100678

85. L-malate transport
   (S)-malate [extracellular] ⇌ (S)-malate [cytoplasm]
   MetaNetX MNXR101367

86. alpha-ketoglutarate/malate transporter
   (S)-malate [extracellular] + 2-oxoglutarate [cytoplasm] ⇌ (S)-malate [cytoplasm] + 2-oxoglutarate [extracellular]
   MetaNetX MNXR95659

87. 2-oxoglutarate transport
   2-oxoglutarate [extracellular] ⇌ 2-oxoglutarate [cytoplasm]
   MetaNetX MNXR95663

88. L-sorbose transport
   L-sorbose [extracellular] ⇌ L-sorbose [cytoplasm]
   Genes: HXT15 [YDL245C] or HXT7 [YDR342C] or HXT6 [YDR343C] or HXT3 [YDR345C] or HXT13 [YEL069C] or HXT10 [YFL011W] or HXT4 [YHR092C] or HXT5 [YHR096C] or HXT8 [YJL214W] or HXT9 [YJL219W] or HXT16 [YJR158W] or HXT17 [YNR072W] or HXT11 [YOL156W]
   MetaNetX MNXR104533

89. NMN transport
   NMN [extracellular] → NMN [cytoplasm]
   MetaNetX MNXR101972

90. O2 transport
   oxygen [extracellular] ⇌ oxygen [cytoplasm]
   MetaNetX MNXR102090

91. oxaloacetate transport
   oxaloacetate [cytoplasm] ⇌ oxaloacetate [extracellular]
   MetaNetX MNXR102100

92. PAP uniport
   adenosine 3',5'-bismonophosphate [extracellular] ⇌ adenosine 3',5'-bismonophosphate [cytoplasm]
   MetaNetX MNXR102382

93. phenylacetaldehyde transport
   phenylacetaldehyde [cytoplasm] ⇌ phenylacetaldehyde [extracellular]
   MetaNetX MNXR102312

94. succinate transport
   succinate [extracellular] ⇌ succinate [cytoplasm]
   MetaNetX MNXR104619

95. thymidine transport
   thymidine [extracellular] ⇌ thymidine [cytoplasm]
   MetaNetX MNXR104821

96. trehalose transporter
   H+ [cytoplasm] + trehalose [cytoplasm] ⇌ H+ [extracellular] + trehalose [extracellular]
   Genes: MAL11 [YGR289C]
   Evidence: PMID 10957961
   MetaNetX MNXR104932

97. tryptophol transport
   tryptophol [cytoplasm] ⇌ tryptophol [extracellular]
   MetaNetX MNXR100834

98. xanthine transport
   9H-xanthine [extracellular] ⇌ 9H-xanthine [cytoplasm]
   MetaNetX MNXR105226

99. xanthosine transport
   xanthosine [extracellular] → xanthosine [cytoplasm]
   MetaNetX MNXR105247

100. 14-demethyllanosterol transport
   14-demethyllanosterol [extracellular] ⇌ 14-demethyllanosterol [cytoplasm]
   MetaNetX MNXR137169

101. ergosta-5,7,22,24(28)-tetraen-3beta-ol transport
   ergosta-5,7,22,24(28)-tetraen-3beta-ol [extracellular] ⇌ ergosta-5,7,22,24(28)-tetraen-3beta-ol [cytoplasm]
   MetaNetX MNXR97951

102. octanoate (n-C8:0) transport
   octanoate [extracellular] ⇌ octanoate [cytoplasm]
   MetaNetX MNXR99126

103. decanoate (n-C10:0) transport
   decanoate [extracellular] ⇌ decanoate [cytoplasm]
   MetaNetX MNXR135772

104. P-type cation-transporting ATPase (EC 3.6.3.3) (Cadmium resistance protein 2) (Cadmium-translocating P-type ATPase) (Cd(2+)-exporting ATPase)
   ATP [cytoplasm] + H2O [cytoplasm] + cadmium(2+) [cytoplasm] → ADP [cytoplasm] + H+ [cytoplasm] + phosphate [cytoplasm] + cadmium(2+) [extracellular]
   Genes: PCA1 [YBR295W]
   Note: added after new annotation (PR #142)

105. Sodium transport ATPase 5 (EC 3.6.3.7)
   ATP [cytoplasm] + H2O [cytoplasm] + sodium [cytoplasm] → ADP [cytoplasm] + H+ [cytoplasm] + phosphate [cytoplasm] + sodium [extracellular]
   Genes: ENA5 [YDR038C] or ENA2 [YDR039C] or ENA1 [YDR040C]
   Note: added after new annotation (PR #142)

106. Broad-range acid phosphatase DET1 (EC 3.1.3.-) (Decreased ergosterol transport protein 1)
   ATP [cytoplasm] + H2O [cytoplasm] + sterols [extracellular] ⇌ ADP [cytoplasm] + H+ [cytoplasm] + phosphate [cytoplasm] + sterols [cytoplasm]
   Genes: DET1 [YDR051C] or YOL075C
   Note: added after new annotation (PR #142)

107. glycerol 2-phosphate(2-) transport
   glycerol 2-phosphate(2-) [extracellular] ⇌ glycerol 2-phosphate(2-) [cytoplasm]
   MetaNetX MNXR100319
   Note: added after the Biolog update (PR #149); bigg:GLYC2Ptex;glycerol 2-phosphate(2-)_P Source | MetaNetX ID curated (PR #220)

108. L-Threonine phosphate transport in via proton symport
   H+ [extracellular] + O-phospho-L-threonine [extracellular] ⇌ H+ [cytoplasm] + O-phospho-L-threonine [cytoplasm]
   MetaNetX MNXR136678
   Note: added after the Biolog update (PR #149); seed:rxn11407;O-phospho-L-threonine_P Source

109. Guanosine transport via proton symport
   H+ [extracellular] + guanosine 2'-monophosphate [extracellular] ⇌ H+ [cytoplasm] + guanosine 2'-monophosphate [cytoplasm]
   Note: added after the Biolog update (PR #149); guanosine 2'-monophosphate_P Source

110. Guanosine transport via proton symport(for 3'-GMP)
   H+ [extracellular] + 3'-GMP [extracellular] ⇌ H+ [cytoplasm] + 3'-GMP [cytoplasm]
   Note: added after the Biolog update (PR #149); 3'-GMP_P Source

111. 2-Phosphoglycolate transport in/out via proton symport
   H+ [extracellular] + 2-phosphoglycolate [extracellular] ⇌ H+ [cytoplasm] + 2-phosphoglycolate [cytoplasm]
   MetaNetX MNXR94822
   Note: added after the Biolog update (PR #149); seed:rxn05473;2-phosphoglycolate_P Source